wProt1_new (hongzhonglu/digital_cell_course): Transport (part 1 of 30)
Organism: Saccharomyces cerevisiae S288C
4660 reactions and 561 genes.
The model file names no subsystems; reactions are grouped by the subsystem or pathway that their identifiers have in BiGG, VMH, KEGG or MetaCyc, so a group may be only a fragment of its pathway.

1. 1,6-beta-glucan synthase (r_0006)
   UDP-D-glucose [cytosol] -> (1->6)-beta-D-glucan [ce] + H+ [cytosol] + UDP [cytosol]
   Genes: SKN1 or KRE6

2. carbohydrate pseudoreaction (r_4048)
   0.854619 (1->3)-beta-D-glucan [ce] + 0.285542 (1->6)-beta-D-glucan [ce] + 0.412646 glycogen [cytosol] + 0.811716 mannan [cytosol] + 0.157877 trehalose [cytosol] -> carbohydrate [cytosol]

3. taurcholate via ABC system (r_1028)
   ATP [cytosol] + H2O [cytosol] + taurocholic acid [cytosol] -> ADP [cytosol] + H+ [cytosol] + phosphate [cytosol] + taurocholic acid [vacuole]
   Genes: YBT1

4. 2-methylbutyl transport (r_1098)
   2-methylbutyl acetate [cytosol] -> 2-methylbutyl acetate [extracellular space]

5. 4-aminobutyrate transport (r_1101)
   gamma-aminobutyrate [extracellular space] + H+ [extracellular space] -> gamma-aminobutyrate [cytosol] + H+ [cytosol]
   Genes: UGA4 or PUT4

6. 4-aminobutyrate transport (r_1608)
   gamma-aminobutyrate [cytosol] -> gamma-aminobutyrate [mitochondrion]

7. 4-aminobutyrate transport (reversible) (r_1608_REV)
   gamma-aminobutyrate [mitochondrion] -> gamma-aminobutyrate [cytosol]

8. 5-aminolevulinate transport (r_1102)
   5-aminolevulinate [extracellular space] + H+ [extracellular space] -> 5-aminolevulinate [cytosol] + H+ [cytosol]
   Genes: UGA4

9. 5-aminolevulinate transport (r_1622)
   5-aminolevulinate [cytosol] -> 5-aminolevulinate [mitochondrion]

10. 5-aminolevulinate transport (reversible) (r_1622_REV)
   5-aminolevulinate [mitochondrion] -> 5-aminolevulinate [cytosol]

11. acetic ester transport (r_1107)
   ethyl acetate [cytosol] -> ethyl acetate [extracellular space]

12. adenine transport (r_1108)
   adenine [extracellular space] + H+ [extracellular space] -> adenine [cytosol] + H+ [cytosol]
   Genes: FCY2 or FCY21 or FCY22 or TPN1

13. adenine transport (r_1640)
   adenine [cytosol] -> adenine [mitochondrion]

14. adenine transport (reversible) (r_1640_REV)
   adenine [mitochondrion] -> adenine [cytosol]

15. adenosine transport (r_1109)
   adenosine [extracellular space] + H+ [extracellular space] -> adenosine [cytosol] + H+ [cytosol]
   Genes: FUN26

16. ADP/ATP transporter (r_1110)
   ADP [cytosol] + ATP [mitochondrion] -> ADP [mitochondrion] + ATP [cytosol]
   Genes: PET9 or AAC3 or AAC1

17. ADP/ATP transporter (r_1111)
   ADP [compartment p] + ATP [cytosol] + H+ [compartment p] -> ADP [cytosol] + ATP [compartment p] + H+ [cytosol]
   Genes: ANT1

18. allantoate uniport (r_1113)
   allantoate [extracellular space] -> allantoate [cytosol]
   Genes: DAL5

19. allantoin uniport (r_1114)
   allantoin [extracellular space] -> allantoin [cytosol]
   Genes: DAL4

20. ammonia transport (r_1115)
   ammonium [extracellular space] -> ammonium [cytosol]
   Genes: ATO3 or MEP1 or MEP2 or MEP3

21. AMP/ATP transporter (r_1116)
   AMP [compartment p] + ATP [cytosol] + H+ [compartment p] -> AMP [cytosol] + ATP [compartment p] + H+ [cytosol]
   Genes: ANT1

22. biotin uptake (r_1119)
   biotin [extracellular space] + H+ [extracellular space] -> biotin [cytosol] + H+ [cytosol]
   Genes: VHT1

23. coenzyme A transport (r_1129)
   coenzyme A [cytosol] -> coenzyme A [mitochondrion]
   Genes: LEU5

24. cytidine transport (r_1132)
   cytidine [extracellular space] + H+ [extracellular space] -> cytidine [cytosol] + H+ [cytosol]
   Genes: FUN26

25. cytosine transport (r_1133)
   cytosine [extracellular space] + H+ [extracellular space] -> cytosine [cytosol] + H+ [cytosol]
   Genes: FCY2 or FCY21 or FCY22 or TPN1

26. D-galactose transport (r_1135)
   D-galactose [extracellular space] + H+ [extracellular space] -> D-galactose [cytosol] + H+ [cytosol]
   Genes: STL1 or HXT10 or HXT9 or GAL2 or HXT14 or HXT11

27. Probable metabolite transport protein YBR241C (r_4169)
   D-galactose [cytosol] -> D-galactose [vacuole]
   Genes: VVS1 or VPS73

28. Probable metabolite transport protein YBR241C (reversible) (r_4169_REV)
   D-galactose [vacuole] -> D-galactose [cytosol]
   Genes: VVS1 or VPS73

29. D-mannose transport (r_1139)
   D-mannose [extracellular space] + H+ [extracellular space] -> D-mannose [cytosol] + H+ [cytosol]
   Genes: HXT15 or HXT7 or HXT6 or HXT3 or HXT13 or HXT10 or HXT4 or HXT1 or HXT5 or HXT8 or HXT9 or HXT16 or HXT2 or HXT17 or HXT11

30. fadH2 transport (r_1151)
   FADH2 [mitochondrion] -> FADH2 [cytosol]
   Genes: FLX1

31. glutathione transport (r_1167)
   glutathione [extracellular space] -> glutathione [cytosol]
   Genes: OPT1

32. reduced glutathione via ABC system (r_0964)
   ATP [cytosol] + glutathione [cytosol] + H2O [cytosol] -> ADP [cytosol] + glutathione [vacuole] + H+ [cytosol] + phosphate [cytosol]
   Genes: YCF1

33. glutathione transport (reversible) (r_1168_REV)
   glutathione [vacuole] -> glutathione [cytosol]
   Genes: YCF1 or BPT1

34. glutathione transport (r_1168)
   glutathione [cytosol] -> glutathione [vacuole]
   Genes: YCF1 or BPT1

35. glycogen vacuolar 'transport' via autophagy (r_1174)
   glycogen [cytosol] -> glycogen [vacuole]

36. glucan 1,4-alpha-glucosidase, vacuole (No1) (r_0464No1)
   glycogen [vacuole] + H2O [vacuole] + 2.17354e-07 prot_P08019 [cytosol] -> D-glucose [vacuole]
   Genes: SGA1

37. glucose transport, vacuolar (reversible) (r_1805_REV)
   D-glucose [vacuole] -> D-glucose [cytosol]
   Genes: VVS1 or VPS73

38. glucose transport, vacuolar (r_1805)
   D-glucose [cytosol] -> D-glucose [vacuole]
   Genes: VVS1 or VPS73

39. GTP/GDP translocase (r_1175)
   GDP [mitochondrion] + GTP [cytosol] + H+ [cytosol] -> GDP [cytosol] + GTP [mitochondrion] + H+ [mitochondrion]
   Genes: GGC1

40. inositol transport (r_1177)
   H+ [extracellular space] + myo-inositol [extracellular space] -> H+ [cytosol] + myo-inositol [cytosol]
   Genes: ITR1 or ITR2

41. myo-inositol transport, cytoplasm-ER membrane (r_3546)
   myo-inositol [cytosol] -> myo-inositol [erm]

42. myo-inositol transport, cytoplasm-ER membrane (reversible) (r_3546_REV)
   myo-inositol [erm] -> myo-inositol [cytosol]

43. PI synthase (1-16:0, 2-16:1), ER membrane (No1) (r_2454No1)
   CDP-diacylglycerol (1-16:0, 2-16:1) [erm] + myo-inositol [erm] + 0.000612745 prot_P06197 [cytosol] -> H+ [erm] + CMP [erm] + 1-phosphatidyl-1D-myo-inositol (1-16:0, 2-16:1) [erm]
   Genes: PIS1

44. 1-phosphatidyl-1D-myo-inositol (1-16:0, 2-16:1) transport, ER membrane-Golgi membrane (r_3805)
   1-phosphatidyl-1D-myo-inositol (1-16:0, 2-16:1) [erm] -> 1-phosphatidyl-1D-myo-inositol (1-16:0, 2-16:1) [gm]

45. 1-phosphatidyl-1D-myo-inositol (1-16:0, 2-16:1) transport, ER membrane-Golgi membrane (reversible) (r_3805_REV)
   1-phosphatidyl-1D-myo-inositol (1-16:0, 2-16:1) [gm] -> 1-phosphatidyl-1D-myo-inositol (1-16:0, 2-16:1) [erm]

46. 1-phosphatidyl-1D-myo-inositol (1-16:0, 2-16:1) transport, ER membrane-vacuolar membrane (r_3837)
   1-phosphatidyl-1D-myo-inositol (1-16:0, 2-16:1) [erm] -> 1-phosphatidyl-1D-myo-inositol (1-16:0, 2-16:1) [vm]

47. 1-phosphatidyl-1D-myo-inositol (1-16:0, 2-16:1) transport, ER membrane-vacuolar membrane (reversible) (r_3837_REV)
   1-phosphatidyl-1D-myo-inositol (1-16:0, 2-16:1) [vm] -> 1-phosphatidyl-1D-myo-inositol (1-16:0, 2-16:1) [erm]

48. 1-phosphatidyl-1D-myo-inositol (1-16:0, 2-16:1) transport, ER membrane-cell envelope (r_3869)
   1-phosphatidyl-1D-myo-inositol (1-16:0, 2-16:1) [erm] -> 1-phosphatidyl-1D-myo-inositol (1-16:0, 2-16:1) [ce]

49. 1-phosphatidyl-1D-myo-inositol (1-16:0, 2-16:1) transport, ER membrane-cell envelope (reversible) (r_3869_REV)
   1-phosphatidyl-1D-myo-inositol (1-16:0, 2-16:1) [ce] -> 1-phosphatidyl-1D-myo-inositol (1-16:0, 2-16:1) [erm]

50. 1-phosphatidyl-1D-myo-inositol (1-16:0, 2-16:1) transport, ER membrane-nucleus (r_3929)
   1-phosphatidyl-1D-myo-inositol (1-16:0, 2-16:1) [erm] -> 1-phosphatidyl-1D-myo-inositol (1-16:0, 2-16:1) [nucleus]

51. 1-phosphatidyl-1D-myo-inositol (1-16:0, 2-16:1) transport, ER membrane-nucleus (reversible) (r_3929_REV)
   1-phosphatidyl-1D-myo-inositol (1-16:0, 2-16:1) [nucleus] -> 1-phosphatidyl-1D-myo-inositol (1-16:0, 2-16:1) [erm]

52. 1-phosphatidyl-1D-myo-inositol (1-16:0, 2-16:1) transport, cytoplasm-ER membrane (reversible) (r_3562_REV)
   1-phosphatidyl-1D-myo-inositol (1-16:0, 2-16:1) [erm] -> 1-phosphatidyl-1D-myo-inositol (1-16:0, 2-16:1) [cytosol]

53. 1-phosphatidyl-1D-myo-inositol (1-16:0, 2-16:1) transport, cytoplasm-ER membrane (r_3562)
   1-phosphatidyl-1D-myo-inositol (1-16:0, 2-16:1) [cytosol] -> 1-phosphatidyl-1D-myo-inositol (1-16:0, 2-16:1) [erm]

54. phosphatidylinositol 4-kinase (1-16:0, 2-16:1), nucleus (No1) (r_2844No1)
   ATP [nucleus] + 1-phosphatidyl-1D-myo-inositol (1-16:0, 2-16:1) [nucleus] + 0.000100281 prot_P39104 [cytosol] -> ADP [nucleus] + H+ [nucleus] + 1-phosphatidyl-1D-myo-inositol 4-phosphate (1-16:0, 2-16:1) [nucleus]
   Genes: PIK1

55. PI 4-P 5-kinase (1-16:0, 2-16:1), nucleus (No1) (r_2860No1)
   ATP [nucleus] + 1-phosphatidyl-1D-myo-inositol 4-phosphate (1-16:0, 2-16:1) [nucleus] + 0.000155253 prot_P38994 [cytosol] -> ADP [nucleus] + H+ [nucleus] + 1-phosphatidyl-1D-myo-inositol 4,5-bisphosphate (1-16:0, 2-16:1) [nucleus]
   Genes: MSS4

56. 1-phosphatidyl-1D-myo-inositol 4,5-bisphosphate (1-16:0, 2-16:1) transport, nucleus-cytoplasm (r_3632)
   1-phosphatidyl-1D-myo-inositol 4,5-bisphosphate (1-16:0, 2-16:1) [nucleus] -> 1-phosphatidyl-1D-myo-inositol 4,5-bisphosphate (1-16:0, 2-16:1) [cytosol]

57. 1-phosphatidyl-1D-myo-inositol 4,5-bisphosphate (1-16:0, 2-16:1) transport, cell envelope-cytoplasm (reversible) (r_3616_REV)
   1-phosphatidyl-1D-myo-inositol 4,5-bisphosphate (1-16:0, 2-16:1) [cytosol] -> 1-phosphatidyl-1D-myo-inositol 4,5-bisphosphate (1-16:0, 2-16:1) [ce]

58. 1-phosphatidyl-1D-myo-inositol 4,5-bisphosphate (1-16:0, 2-16:1) transport, cell envelope-cytoplasm (r_3616)
   1-phosphatidyl-1D-myo-inositol 4,5-bisphosphate (1-16:0, 2-16:1) [ce] -> 1-phosphatidyl-1D-myo-inositol 4,5-bisphosphate (1-16:0, 2-16:1) [cytosol]

59. 1-phosphatidyl-1D-myo-inositol 4,5-bisphosphate (1-16:0, 2-16:1) transport, nucleus-cytoplasm (reversible) (r_3632_REV)
   1-phosphatidyl-1D-myo-inositol 4,5-bisphosphate (1-16:0, 2-16:1) [cytosol] -> 1-phosphatidyl-1D-myo-inositol 4,5-bisphosphate (1-16:0, 2-16:1) [nucleus]

60. PI 4,5-P2 phospholipase C (1-16:0, 2-16:1), nucleus (No1) (r_3090No1)
   H2O [nucleus] + 1-phosphatidyl-1D-myo-inositol 4,5-bisphosphate (1-16:0, 2-16:1) [nucleus] + 3.20233e-07 prot_P32383 [cytosol] -> 1D-myo-inositol 1,4,5-trisphosphate [nucleus] + H+ [nucleus] + diglyceride (1-16:0, 2-16:1) [nucleus]
   Genes: PLC1

61. inositol-1,4,5-triphosphate 6-kinase, nucleus (No1) (r_0574No1)
   1D-myo-inositol 1,4,5-trisphosphate [nucleus] + ATP [nucleus] + H+ [nucleus] + 2.3125e-05 prot_P07250 [cytosol] -> 1D-myo-inositol 1,4,5,6-tetrakisphosphate [nucleus] + ADP [nucleus]
   Genes: ARG82

62. inositol-1,4,5,6- tetrakisphosphate 3-kinase, nucleus (No1) (r_0573No1)
   1D-myo-inositol 1,4,5,6-tetrakisphosphate [nucleus] + ATP [nucleus] + H+ [nucleus] + 2.3125e-05 prot_P07250 [cytosol] -> ADP [nucleus] + myo-inositol 1,3,4,5,6-pentakisphosphate [nucleus]
   Genes: ARG82

63. 1D-myo-inositol 1,3,4,5,6-pentakisphosphate diffusion (reversible) (r_1560_REV)
   myo-inositol 1,3,4,5,6-pentakisphosphate [nucleus] -> myo-inositol 1,3,4,5,6-pentakisphosphate [cytosol]

64. 1D-myo-inositol 1,3,4,5,6-pentakisphosphate diffusion (r_1560)
   myo-inositol 1,3,4,5,6-pentakisphosphate [cytosol] -> myo-inositol 1,3,4,5,6-pentakisphosphate [nucleus]

65. inositol-1,3,4,5,6-pentakisphosphate 2-kinase (No1) (r_0571No1)
   ATP [nucleus] + H+ [nucleus] + myo-inositol 1,3,4,5,6-pentakisphosphate [nucleus] + 0.000378444 prot_Q06667 [cytosol] -> ADP [nucleus] + myo-inositol hexakisphosphate [nucleus]
   Genes: IPK1

66. inositol hexakisphosphate transport (reversible) (r_1849_REV)
   myo-inositol hexakisphosphate [nucleus] -> myo-inositol hexakisphosphate [cytosol]

67. inositol hexakisphosphate transport (r_1849)
   myo-inositol hexakisphosphate [cytosol] -> myo-inositol hexakisphosphate [nucleus]

68. myo-inositol phosphate transport via diffusion (extracellular to periplasm) (reversible) (r_4452_REV)
   myo-inositol hexakisphosphate [cytosol] -> myo-inositol hexakisphosphate [extracellular space]

69. myo-inositol phosphate transport via diffusion (extracellular to periplasm) (r_4452)
   myo-inositol hexakisphosphate [extracellular space] -> myo-inositol hexakisphosphate [cytosol]

70. inositol-1,4,5-trisphosphate 3-kinase, nucleus (No1) (r_0575No1)
   1D-myo-inositol 1,4,5-trisphosphate [nucleus] + ATP [nucleus] + H+ [nucleus] + 2.3125e-05 prot_P07250 [cytosol] -> 1D-myo-inositol 1,3,4,5-tetrakisphosphate [nucleus] + ADP [nucleus]
   Genes: ARG82

71. inositol-1,3,4,5-triphosphate 6-kinase, nucleus (No1) (r_0572No1)
   1D-myo-inositol 1,3,4,5-tetrakisphosphate [nucleus] + ATP [nucleus] + H+ [nucleus] + 2.3125e-05 prot_P07250 [cytosol] -> ADP [nucleus] + myo-inositol 1,3,4,5,6-pentakisphosphate [nucleus]
   Genes: ARG82

72. diglyceride (1-16:0, 2-16:1) transport, nucleus-cytoplasm (r_3640)
   diglyceride (1-16:0, 2-16:1) [nucleus] -> diglyceride (1-16:0, 2-16:1) [cytosol]

73. diglyceride (1-16:0, 2-16:1) transport, cytoplasm-ER membrane (r_3554)
   diglyceride (1-16:0, 2-16:1) [cytosol] -> diglyceride (1-16:0, 2-16:1) [erm]

74. diglyceride (1-16:0, 2-16:1) transport, ER membrane-Golgi membrane (r_3789)
   diglyceride (1-16:0, 2-16:1) [erm] -> diglyceride (1-16:0, 2-16:1) [gm]

75. diglyceride (1-16:0, 2-16:1) transport, ER membrane-Golgi membrane (reversible) (r_3789_REV)
   diglyceride (1-16:0, 2-16:1) [gm] -> diglyceride (1-16:0, 2-16:1) [erm]

76. diglyceride (1-16:0, 2-16:1) [endoplasmic reticulum membrane] SLIME rxn (r_4088)
   diglyceride (1-16:0, 2-16:1) [erm] -> 0.568922 diglyceride backbone [erm] + 0.256429 C16:0 chain [cytosol] + 0.254413 C16:1 chain [cytosol]

77. diglyceride transport (r_4058)
   diglyceride backbone [erm] -> diglyceride backbone [cytosol]

78. diglyceride (1-16:0, 2-16:1) transport, cytoplasm-ER membrane (reversible) (r_3554_REV)
   diglyceride (1-16:0, 2-16:1) [erm] -> diglyceride (1-16:0, 2-16:1) [cytosol]

79. diglyceride (1-16:0, 2-16:1) transport, cytoplasm-lipid particle (r_3588)
   diglyceride (1-16:0, 2-16:1) [cytosol] -> diglyceride (1-16:0, 2-16:1) [lp]

80. diglyceride (1-16:0, 2-16:1) transport, cytoplasm-lipid particle (reversible) (r_3588_REV)
   diglyceride (1-16:0, 2-16:1) [lp] -> diglyceride (1-16:0, 2-16:1) [cytosol]

81. diglyceride (1-16:0, 2-16:1) transport, nucleus-cytoplasm (reversible) (r_3640_REV)
   diglyceride (1-16:0, 2-16:1) [cytosol] -> diglyceride (1-16:0, 2-16:1) [nucleus]

82. diglyceride (1-16:0, 2-16:1) transport, mitochondrial membrane-cytoplasm (reversible) (r_3672_REV)
   diglyceride (1-16:0, 2-16:1) [cytosol] -> diglyceride (1-16:0, 2-16:1) [mitochondrial membrane]

83. diglyceride (1-16:0, 2-16:1) transport, mitochondrial membrane-cytoplasm (r_3672)
   diglyceride (1-16:0, 2-16:1) [mitochondrial membrane] -> diglyceride (1-16:0, 2-16:1) [cytosol]

84. diacylglycerol acyltransferase (1-16:0, 2-16:1, 3-16:0), lipid particle (No1) (r_2400No1)
   palmitoyl-CoA [lp] + diglyceride (1-16:0, 2-16:1) [lp] + 0.000301932 prot_Q08650 [cytosol] -> coenzyme A [lp] + triglyceride (1-16:0, 2-16:1, 3-16:0) [lp]
   Genes: DGA1

85. TAG (1-16:0, 2-16:1, 3-16:0) transport, ER membrane-lipid particle (reversible) (r_3685_REV)
   triglyceride (1-16:0, 2-16:1, 3-16:0) [lp] -> triglyceride (1-16:0, 2-16:1, 3-16:0) [erm]

86. triglyceride (1-16:0, 2-16:1, 3-16:0) [endoplasmic reticulum membrane] SLIME rxn (r_4006)
   triglyceride (1-16:0, 2-16:1, 3-16:0) [erm] -> 0.80532 triglyceride backbone [erm] + 0.512858 C16:0 chain [cytosol] + 0.254413 C16:1 chain [cytosol]

87. triglyceride transport, ER membrane-cytoplasm (r_4038)
   triglyceride backbone [erm] -> triglyceride backbone [cytosol]

88. triglyceride transport, ER membrane-cytoplasm (reversible) (r_4038_REV)
   triglyceride backbone [cytosol] -> triglyceride backbone [erm]

89. TAG (1-16:0, 2-16:1, 3-16:0) transport, ER membrane-lipid particle (r_3685)
   triglyceride (1-16:0, 2-16:1, 3-16:0) [erm] -> triglyceride (1-16:0, 2-16:1, 3-16:0) [lp]

90. diacylglycerol acyltransferase (1-16:0, 2-16:1, 3-16:1), lipid particle (No1) (r_2408No1)
   palmitoleoyl-CoA(4-) [lp] + diglyceride (1-16:0, 2-16:1) [lp] + 0.000301932 prot_Q08650 [cytosol] -> coenzyme A [lp] + triglyceride (1-16:0, 2-16:1, 3-16:1) [lp]
   Genes: DGA1

91. TAG (1-16:0, 2-16:1, 3-16:1) transport, ER membrane-lipid particle (reversible) (r_3686_REV)
   triglyceride (1-16:0, 2-16:1, 3-16:1) [lp] -> triglyceride (1-16:0, 2-16:1, 3-16:1) [erm]

92. triglyceride (1-16:0, 2-16:1, 3-16:1) [endoplasmic reticulum membrane] SLIME rxn (r_4014)
   triglyceride (1-16:0, 2-16:1, 3-16:1) [erm] -> 0.803304 triglyceride backbone [erm] + 0.256429 C16:0 chain [cytosol] + 0.508826 C16:1 chain [cytosol]

93. TAG (1-16:0, 2-16:1, 3-16:1) transport, ER membrane-lipid particle (r_3686)
   triglyceride (1-16:0, 2-16:1, 3-16:1) [erm] -> triglyceride (1-16:0, 2-16:1, 3-16:1) [lp]

94. PE (1-16:0, 2-16:1) diacylglycerol (1-16:0, 2-16:1) acyltransferase, ER membrane (reversible) (No1) (r_2884_REVNo1)
   triglyceride (1-16:0, 2-16:1, 3-16:1) [erm] + 1-acylglycerophosphoethanolamine (16:0) [erm] + 0.0802208 prot_P40345 [cytosol] -> diglyceride (1-16:0, 2-16:1) [erm] + phosphatidylethanolamine (1-16:0, 2-16:1) [erm]
   Genes: LRO1

95. DAG kinase (1-16:0, 2-16:1), ER membrane (No1) (r_2512No1)
   diglyceride (1-16:0, 2-16:1) [erm] + CTP [erm] + 1.38889e-05 prot_Q12382 [cytosol] -> H+ [erm] + phosphatidate (1-16:0, 2-16:1) [erm] + CDP [erm]
   Genes: DGK1

96. phosphatidate (1-16:0, 2-16:1) transport, ER membrane-mitochondrial membrane (r_3759)
   phosphatidate (1-16:0, 2-16:1) [erm] -> phosphatidate (1-16:0, 2-16:1) [mitochondrial membrane]

97. phosphatidate (1-16:0, 2-16:1) transport, ER membrane-mitochondrial membrane (reversible) (r_3759_REV)
   phosphatidate (1-16:0, 2-16:1) [mitochondrial membrane] -> phosphatidate (1-16:0, 2-16:1) [erm]

98. phosphatidate (1-16:0, 2-16:1) transport, ER membrane-Golgi membrane (r_3797)
   phosphatidate (1-16:0, 2-16:1) [erm] -> phosphatidate (1-16:0, 2-16:1) [gm]

99. phosphatidate (1-16:0, 2-16:1) transport, ER membrane-Golgi membrane (reversible) (r_3797_REV)
   phosphatidate (1-16:0, 2-16:1) [gm] -> phosphatidate (1-16:0, 2-16:1) [erm]

100. phosphatidate (1-16:0, 2-16:1) transport, ER membrane-vacuolar membrane (r_3829)
   phosphatidate (1-16:0, 2-16:1) [erm] -> phosphatidate (1-16:0, 2-16:1) [vm]

101. phosphatidate (1-16:0, 2-16:1) transport, ER membrane-vacuolar membrane (reversible) (r_3829_REV)
   phosphatidate (1-16:0, 2-16:1) [vm] -> phosphatidate (1-16:0, 2-16:1) [erm]

102. phosphatidate (1-16:0, 2-16:1) [endoplasmic reticulum membrane] SLIME rxn (r_4080)
   phosphatidate (1-16:0, 2-16:1) [erm] -> 0.64487 phosphatidate backbone [erm] + 0.256429 C16:0 chain [cytosol] + 0.254413 C16:1 chain [cytosol]

103. phosphatidate transport (r_4057)
   phosphatidate backbone [erm] -> phosphatidate backbone [cytosol]

104. phosphatidate (1-16:0, 2-16:1) transport, cell envelope-ER membrane (reversible) (r_3903_REV)
   phosphatidate (1-16:0, 2-16:1) [erm] -> phosphatidate (1-16:0, 2-16:1) [ce]

105. phosphatidate (1-16:0, 2-16:1) transport, cell envelope-ER membrane (r_3903)
   phosphatidate (1-16:0, 2-16:1) [ce] -> phosphatidate (1-16:0, 2-16:1) [erm]

106. PA phosphatase (1-16:0, 2-16:1), ER membrane (No1) (r_2344No1)
   H2O [erm] + phosphatidate (1-16:0, 2-16:1) [erm] + 2.40015e-05 prot_P32567 [cytosol] -> phosphate [erm] + diglyceride (1-16:0, 2-16:1) [erm]
   Genes: PAH1

107. ethanolaminephosphotransferase (1-16:0, 2-16:1), ER membrane (No1) (r_2520No1)
   diglyceride (1-16:0, 2-16:1) [erm] + CDP-ethanolamine [erm] + 0.00469755 prot_P22140 [cytosol] -> H+ [erm] + CMP [erm] + phosphatidylethanolamine (1-16:0, 2-16:1) [erm]
   Genes: EPT1

108. phosphatidylethanolamine (1-16:0, 2-16:1) [endoplasmic reticulum membrane] SLIME rxn (r_3997)
   phosphatidylethanolamine (1-16:0, 2-16:1) [erm] -> 0.689954 phosphatidylethanolamine backbone [erm] + 0.256429 C16:0 chain [cytosol] + 0.254413 C16:1 chain [cytosol]

109. phosphatidylethanolamine transport, ER membrane-cytoplasm (r_4005)
   phosphatidylethanolamine backbone [erm] -> phosphatidylethanolamine backbone [cytosol]

110. phosphatidylethanolamine transport, ER membrane-cytoplasm (reversible) (r_4005_REV)
   phosphatidylethanolamine backbone [cytosol] -> phosphatidylethanolamine backbone [erm]

111. phosphatidylethanolamine (1-16:0, 2-16:1) transport, ER membrane-lipid particle (r_3739)
   phosphatidylethanolamine (1-16:0, 2-16:1) [erm] -> phosphatidylethanolamine (1-16:0, 2-16:1) [lp]

112. phosphatidylethanolamine (1-16:0, 2-16:1) transport, ER membrane-lipid particle (reversible) (r_3739_REV)
   phosphatidylethanolamine (1-16:0, 2-16:1) [lp] -> phosphatidylethanolamine (1-16:0, 2-16:1) [erm]

113. phosphatidylethanolamine (1-16:0, 2-16:1) transport, ER membrane-cell envelope (r_3885)
   phosphatidylethanolamine (1-16:0, 2-16:1) [erm] -> phosphatidylethanolamine (1-16:0, 2-16:1) [ce]

114. phosphatidylethanolamine (1-16:0, 2-16:1) transport, ER membrane-cell envelope (reversible) (r_3885_REV)
   phosphatidylethanolamine (1-16:0, 2-16:1) [ce] -> phosphatidylethanolamine (1-16:0, 2-16:1) [erm]

115. phosphatidylethanolamine (1-16:0, 2-16:1) transport, mitochondrial membrane-ER membrane (reversible) (r_3773_REV)
   phosphatidylethanolamine (1-16:0, 2-16:1) [erm] -> phosphatidylethanolamine (1-16:0, 2-16:1) [mitochondrial membrane]

116. phosphatidylethanolamine (1-16:0, 2-16:1) transport, mitochondrial membrane-ER membrane (r_3773)
   phosphatidylethanolamine (1-16:0, 2-16:1) [mitochondrial membrane] -> phosphatidylethanolamine (1-16:0, 2-16:1) [erm]

117. phosphatidylethanolamine (1-16:0, 2-16:1) transport, Golgi membrane-ER membrane (reversible) (r_3821_REV)
   phosphatidylethanolamine (1-16:0, 2-16:1) [erm] -> phosphatidylethanolamine (1-16:0, 2-16:1) [gm]

118. phosphatidylethanolamine (1-16:0, 2-16:1) transport, Golgi membrane-ER membrane (r_3821)
   phosphatidylethanolamine (1-16:0, 2-16:1) [gm] -> phosphatidylethanolamine (1-16:0, 2-16:1) [erm]

119. phosphatidylethanolamine (1-16:0, 2-16:1) transport, vacuolar membrane-ER membrane (reversible) (r_3853_REV)
   phosphatidylethanolamine (1-16:0, 2-16:1) [erm] -> phosphatidylethanolamine (1-16:0, 2-16:1) [vm]

120. phosphatidylethanolamine (1-16:0, 2-16:1) transport, vacuolar membrane-ER membrane (r_3853)
   phosphatidylethanolamine (1-16:0, 2-16:1) [vm] -> phosphatidylethanolamine (1-16:0, 2-16:1) [erm]

121. PE (1-16:0, 2-16:1) diacylglycerol (1-16:0, 2-16:1) acyltransferase, ER membrane (No1) (r_2884No1)
   diglyceride (1-16:0, 2-16:1) [erm] + phosphatidylethanolamine (1-16:0, 2-16:1) [erm] + 0.0802208 prot_P40345 [cytosol] -> triglyceride (1-16:0, 2-16:1, 3-16:1) [erm] + 1-acylglycerophosphoethanolamine (16:0) [erm]
   Genes: LRO1

122. PE (1-16:1, 2-16:1) diacylglycerol (1-16:0, 2-16:1) acyltransferase, ER membrane (reversible) (No1) (r_2885_REVNo1)
   triglyceride (1-16:0, 2-16:1, 3-16:1) [erm] + 1-acylglycerophosphoethanolamine (16:1) [erm] + 0.0802208 prot_P40345 [cytosol] -> diglyceride (1-16:0, 2-16:1) [erm] + phosphatidylethanolamine (1-16:1, 2-16:1) [erm]
   Genes: LRO1

123. PE (1-16:1, 2-16:1) diacylglycerol (1-16:0, 2-16:1) acyltransferase, ER membrane (No1) (r_2885No1)
   diglyceride (1-16:0, 2-16:1) [erm] + phosphatidylethanolamine (1-16:1, 2-16:1) [erm] + 0.0802208 prot_P40345 [cytosol] -> triglyceride (1-16:0, 2-16:1, 3-16:1) [erm] + 1-acylglycerophosphoethanolamine (16:1) [erm]
   Genes: LRO1

124. PE (1-18:0, 2-16:1) diacylglycerol (1-16:0, 2-16:1) acyltransferase, ER membrane (reversible) (No1) (r_2886_REVNo1)
   triglyceride (1-16:0, 2-16:1, 3-16:1) [erm] + 1-acylglycerophosphoethanolamine (18:0) [erm] + 0.0802208 prot_P40345 [cytosol] -> diglyceride (1-16:0, 2-16:1) [erm] + phosphatidylethanolamine (1-18:0, 2-16:1) [erm]
   Genes: LRO1

125. PE (1-18:0, 2-16:1) diacylglycerol (1-16:0, 2-16:1) acyltransferase, ER membrane (No1) (r_2886No1)
   diglyceride (1-16:0, 2-16:1) [erm] + phosphatidylethanolamine (1-18:0, 2-16:1) [erm] + 0.0802208 prot_P40345 [cytosol] -> triglyceride (1-16:0, 2-16:1, 3-16:1) [erm] + 1-acylglycerophosphoethanolamine (18:0) [erm]
   Genes: LRO1

126. PE (1-18:1, 2-16:1) diacylglycerol (1-16:0, 2-16:1) acyltransferase, ER membrane (reversible) (No1) (r_2887_REVNo1)
   triglyceride (1-16:0, 2-16:1, 3-16:1) [erm] + 1-acylglycerophosphoethanolamine (18:1) [erm] + 0.0802208 prot_P40345 [cytosol] -> diglyceride (1-16:0, 2-16:1) [erm] + phosphatidylethanolamine (1-18:1, 2-16:1) [erm]
   Genes: LRO1

127. PE (1-18:1, 2-16:1) diacylglycerol (1-16:0, 2-16:1) acyltransferase, ER membrane (No1) (r_2887No1)
   diglyceride (1-16:0, 2-16:1) [erm] + phosphatidylethanolamine (1-18:1, 2-16:1) [erm] + 0.0802208 prot_P40345 [cytosol] -> triglyceride (1-16:0, 2-16:1, 3-16:1) [erm] + 1-acylglycerophosphoethanolamine (18:1) [erm]
   Genes: LRO1

128. PC (1-16:0, 2-16:1) diacylglycerol (1-16:0, 2-16:1) acyltransferase, ER membrane (reversible) (No1) (r_2948_REVNo1)
   triglyceride (1-16:0, 2-16:1, 3-16:1) [erm] + 1-acylglycerophosphocholine (16:0) [erm] + 0.0802208 prot_P40345 [cytosol] -> diglyceride (1-16:0, 2-16:1) [erm] + phosphatidylcholine (1-16:0, 2-16:1) [erm]
   Genes: LRO1

129. PE (1-16:0, 2-18:1) diacylglycerol (1-16:0, 2-16:1) acyltransferase, ER membrane (No1) (r_2888No1)
   diglyceride (1-16:0, 2-16:1) [erm] + phosphatidylethanolamine (1-16:0, 2-18:1) [erm] + 0.0802208 prot_P40345 [cytosol] -> triglyceride (1-16:0, 2-16:1, 3-18:1) [erm] + 1-acylglycerophosphoethanolamine (16:0) [erm]
   Genes: LRO1

130. triglyceride (1-16:0, 2-16:1, 3-18:1) [endoplasmic reticulum membrane] SLIME rxn (r_4030)
   triglyceride (1-16:0, 2-16:1, 3-18:1) [erm] -> 0.831358 triglyceride backbone [erm] + 0.256429 C16:0 chain [cytosol] + 0.254413 C16:1 chain [cytosol] + 0.282467 C18:1 chain [cytosol]

131. TAG (1-16:0, 2-16:1, 3-18:1) transport, ER membrane-lipid particle (r_3688)
   triglyceride (1-16:0, 2-16:1, 3-18:1) [erm] -> triglyceride (1-16:0, 2-16:1, 3-18:1) [lp]

132. TAG (1-16:0, 2-16:1, 3-18:1) transport, ER membrane-lipid particle (reversible) (r_3688_REV)
   triglyceride (1-16:0, 2-16:1, 3-18:1) [lp] -> triglyceride (1-16:0, 2-16:1, 3-18:1) [erm]

133. PE (1-16:0, 2-18:1) diacylglycerol (1-16:0, 2-16:1) acyltransferase, ER membrane (reversible) (No1) (r_2888_REVNo1)
   triglyceride (1-16:0, 2-16:1, 3-18:1) [erm] + 1-acylglycerophosphoethanolamine (16:0) [erm] + 0.0802208 prot_P40345 [cytosol] -> diglyceride (1-16:0, 2-16:1) [erm] + phosphatidylethanolamine (1-16:0, 2-18:1) [erm]
   Genes: LRO1

134. PE (1-16:1, 2-18:1) diacylglycerol (1-16:0, 2-16:1) acyltransferase, ER membrane (No1) (r_2889No1)
   diglyceride (1-16:0, 2-16:1) [erm] + phosphatidylethanolamine (1-16:1, 2-18:1) [erm] + 0.0802208 prot_P40345 [cytosol] -> triglyceride (1-16:0, 2-16:1, 3-18:1) [erm] + 1-acylglycerophosphoethanolamine (16:1) [erm]
   Genes: LRO1

135. PE (1-16:1, 2-18:1) diacylglycerol (1-16:0, 2-16:1) acyltransferase, ER membrane (reversible) (No1) (r_2889_REVNo1)
   triglyceride (1-16:0, 2-16:1, 3-18:1) [erm] + 1-acylglycerophosphoethanolamine (16:1) [erm] + 0.0802208 prot_P40345 [cytosol] -> diglyceride (1-16:0, 2-16:1) [erm] + phosphatidylethanolamine (1-16:1, 2-18:1) [erm]
   Genes: LRO1

136. PE (1-18:0, 2-18:1) diacylglycerol (1-16:0, 2-16:1) acyltransferase, ER membrane (No1) (r_2890No1)
   diglyceride (1-16:0, 2-16:1) [erm] + phosphatidylethanolamine (1-18:0, 2-18:1) [erm] + 0.0802208 prot_P40345 [cytosol] -> triglyceride (1-16:0, 2-16:1, 3-18:1) [erm] + 1-acylglycerophosphoethanolamine (18:0) [erm]
   Genes: LRO1

137. PE (1-18:0, 2-18:1) diacylglycerol (1-16:0, 2-16:1) acyltransferase, ER membrane (reversible) (No1) (r_2890_REVNo1)
   triglyceride (1-16:0, 2-16:1, 3-18:1) [erm] + 1-acylglycerophosphoethanolamine (18:0) [erm] + 0.0802208 prot_P40345 [cytosol] -> diglyceride (1-16:0, 2-16:1) [erm] + phosphatidylethanolamine (1-18:0, 2-18:1) [erm]
   Genes: LRO1

138. PE (1-18:1, 2-18:1) diacylglycerol (1-16:0, 2-16:1) acyltransferase, ER membrane (No1) (r_2891No1)
   diglyceride (1-16:0, 2-16:1) [erm] + phosphatidylethanolamine (1-18:1, 2-18:1) [erm] + 0.0802208 prot_P40345 [cytosol] -> triglyceride (1-16:0, 2-16:1, 3-18:1) [erm] + 1-acylglycerophosphoethanolamine (18:1) [erm]
   Genes: LRO1

139. PE (1-18:1, 2-18:1) diacylglycerol (1-16:0, 2-16:1) acyltransferase, ER membrane (reversible) (No1) (r_2891_REVNo1)
   triglyceride (1-16:0, 2-16:1, 3-18:1) [erm] + 1-acylglycerophosphoethanolamine (18:1) [erm] + 0.0802208 prot_P40345 [cytosol] -> diglyceride (1-16:0, 2-16:1) [erm] + phosphatidylethanolamine (1-18:1, 2-18:1) [erm]
   Genes: LRO1

140. PC (1-16:0, 2-16:1) diacylglycerol (1-16:0, 2-16:1) acyltransferase, ER membrane (No1) (r_2948No1)
   diglyceride (1-16:0, 2-16:1) [erm] + phosphatidylcholine (1-16:0, 2-16:1) [erm] + 0.0802208 prot_P40345 [cytosol] -> triglyceride (1-16:0, 2-16:1, 3-16:1) [erm] + 1-acylglycerophosphocholine (16:0) [erm]
   Genes: LRO1

141. PC (1-16:1, 2-16:1) diacylglycerol (1-16:0, 2-16:1) acyltransferase, ER membrane (reversible) (No1) (r_2949_REVNo1)
   triglyceride (1-16:0, 2-16:1, 3-16:1) [erm] + 1-acylglycerophosphocholine (16:1) [erm] + 0.0802208 prot_P40345 [cytosol] -> diglyceride (1-16:0, 2-16:1) [erm] + phosphatidylcholine (1-16:1, 2-16:1) [erm]
   Genes: LRO1

142. PC (1-16:1, 2-16:1) diacylglycerol (1-16:0, 2-16:1) acyltransferase, ER membrane (No1) (r_2949No1)
   diglyceride (1-16:0, 2-16:1) [erm] + phosphatidylcholine (1-16:1, 2-16:1) [erm] + 0.0802208 prot_P40345 [cytosol] -> triglyceride (1-16:0, 2-16:1, 3-16:1) [erm] + 1-acylglycerophosphocholine (16:1) [erm]
   Genes: LRO1

143. PC (1-18:0, 2-16:1) diacylglycerol (1-16:0, 2-16:1) acyltransferase, ER membrane (reversible) (No1) (r_2950_REVNo1)
   triglyceride (1-16:0, 2-16:1, 3-16:1) [erm] + 1-acylglycerophosphocholine (18:0) [erm] + 0.0802208 prot_P40345 [cytosol] -> diglyceride (1-16:0, 2-16:1) [erm] + phosphatidylcholine (1-18:0, 2-16:1) [erm]
   Genes: LRO1

144. PC (1-18:0, 2-16:1) diacylglycerol (1-16:0, 2-16:1) acyltransferase, ER membrane (No1) (r_2950No1)
   diglyceride (1-16:0, 2-16:1) [erm] + phosphatidylcholine (1-18:0, 2-16:1) [erm] + 0.0802208 prot_P40345 [cytosol] -> triglyceride (1-16:0, 2-16:1, 3-16:1) [erm] + 1-acylglycerophosphocholine (18:0) [erm]
   Genes: LRO1

145. PC (1-18:1, 2-16:1) diacylglycerol (1-16:0, 2-16:1) acyltransferase, ER membrane (reversible) (No1) (r_2951_REVNo1)
   triglyceride (1-16:0, 2-16:1, 3-16:1) [erm] + 1-acylglycerophosphocholine (18:1) [erm] + 0.0802208 prot_P40345 [cytosol] -> diglyceride (1-16:0, 2-16:1) [erm] + phosphatidylcholine (1-18:1, 2-16:1) [erm]
   Genes: LRO1

146. PC (1-18:1, 2-16:1) diacylglycerol (1-16:0, 2-16:1) acyltransferase, ER membrane (No1) (r_2951No1)
   diglyceride (1-16:0, 2-16:1) [erm] + phosphatidylcholine (1-18:1, 2-16:1) [erm] + 0.0802208 prot_P40345 [cytosol] -> triglyceride (1-16:0, 2-16:1, 3-16:1) [erm] + 1-acylglycerophosphocholine (18:1) [erm]
   Genes: LRO1

147. 1-acylglycerophosphocholine (18:1) transport, ER membrane-lipid particle (r_3750)
   1-acylglycerophosphocholine (18:1) [erm] -> 1-acylglycerophosphocholine (18:1) [lp]

148. 1-acylglycerophosphocholine (18:1) transport, ER membrane-lipid particle (reversible) (r_3750_REV)
   1-acylglycerophosphocholine (18:1) [lp] -> 1-acylglycerophosphocholine (18:1) [erm]

149. LPC phospholipase B (18:1), ER membrane (No1) (r_3033No1)
   H2O [erm] + 1-acylglycerophosphocholine (18:1) [erm] + 2.61684e-07 prot_Q04958 [cytosol] -> H+ [erm] + oleate [erm] + sn-glycero-3-phosphocholine [erm]
   Genes: NTE1

150. oleate transport, cytoplasm-ER membrane (reversible) (r_3513_REV)
   oleate [erm] -> oleate [cytosol]

151. octadecenoate (n-C18:1) transport, cytoplasm-peroxisome (r_2231)
   oleate [cytosol] -> oleate [compartment p]

152. octadecenoate (n-C18:1) transport, cytoplasm-peroxisome (reversible) (r_2231_REV)
   oleate [compartment p] -> oleate [cytosol]

153. oleate transport, cytoplasm-ER membrane (r_3513)
   oleate [cytosol] -> oleate [erm]

154. octadecenoate (n-C18:1) transport, cytoplasm-lipid particle (r_3574)
   oleate [cytosol] -> oleate [lp]

155. octadecenoate (n-C18:1) transport, cytoplasm-lipid particle (reversible) (r_3574_REV)
   oleate [lp] -> oleate [cytosol]

156. octadecenoate (n-C18:1) transport (reversible) (r_2192_REV)
   oleate [cytosol] -> oleate [extracellular space]

157. octadecenoate (n-C18:1) transport (r_2192)
   oleate [extracellular space] -> oleate [cytosol]

158. oleate transport, cell envelope-cytoplasm (reversible) (r_3611_REV)
   oleate [cytosol] -> oleate [ce]

159. oleate transport, cell envelope-cytoplasm (r_3611)
   oleate [ce] -> oleate [cytosol]

160. fatty-acid--CoA ligase (octadecenoate), peroxisome (No1) (r_2208No1)
   ATP [compartment p] + coenzyme A [compartment p] + oleate [compartment p] + 0.00957854 prot_P39518 [cytosol] -> AMP [compartment p] + diphosphate [compartment p] + oleoyl-CoA [compartment p]
   Genes: FAA2

161. peroxisomal acyl-CoA thioesterase (18:1) (No1) (r_2235No1)
   H2O [compartment p] + oleoyl-CoA [compartment p] + 3.12145e-06 prot_P41903 [cytosol] -> coenzyme A [compartment p] + H+ [compartment p] + oleate [compartment p]
   Genes: TES1

162. acyl-CoA oxidase (oleoyl-CoA) (No1) (r_2245No1)
   oleoyl-CoA [compartment p] + oxygen [compartment p] + 3.23373e-05 prot_P13711 [cytosol] -> hydrogen peroxide [compartment p] + trans-2,cis-9-octadecadienoyl-CoA [compartment p]
   Genes: POX1

163. 2-enoyl-CoA hydratase (3-hydroxy-cis-octadec-9-enoyl-CoA) (No1) (r_2263No1)
   H2O [compartment p] + trans-2,cis-9-octadecadienoyl-CoA [compartment p] + 7.15922e-07 prot_Q02207 [cytosol] -> (R)-3-hydroxy-cis-octadec-9-enoyl-CoA [compartment p]
   Genes: FOX2

164. 3-hydroxyacyl-CoA dehydrogenase (3-oxo-cis-octadec-9-enoyl-CoA) (No1) (r_2280No1)
   NAD [compartment p] + (R)-3-hydroxy-cis-octadec-9-enoyl-CoA [compartment p] + 7.15922e-07 prot_Q02207 [cytosol] -> H+ [compartment p] + NADH [compartment p] + 3-oxo-cis-octadec-9-enoyl-CoA [compartment p]
   Genes: FOX2

165. acetyl-CoA C-acyltransferase (cis-hexadec-7-enoyl-CoA) (No1) (r_2292No1)
   coenzyme A [compartment p] + 3-oxo-cis-octadec-9-enoyl-CoA [compartment p] + 1.87688e-05 prot_P27796 [cytosol] -> acetyl-CoA [compartment p] + cis-hexadec-7-enoyl-CoA [compartment p]
   Genes: POT1

166. carnitine O-acetyltransferase (No1) (r_0253No1)
   (R)-carnitine [compartment p] + acetyl-CoA [compartment p] + 1.08085e-06 prot_P32796 [cytosol] -> coenzyme A [compartment p] + O-acetylcarnitine [compartment p]
   Genes: CAT2

167. acetylcarnitine transport (r_1638)
   O-acetylcarnitine [compartment p] -> O-acetylcarnitine [cytosol]

168. carnithine-acetylcarnithine carrier (r_1120)
   (R)-carnitine [mitochondrion] + O-acetylcarnitine [cytosol] -> (R)-carnitine [cytosol] + O-acetylcarnitine [mitochondrion]
   Genes: CRC1

169. carnitine transport (r_1673)
   (R)-carnitine [cytosol] -> (R)-carnitine [compartment p]

170. carnitine-acetylcarnitine carrier (r_1674)
   (R)-carnitine [cytosol] + O-acetylcarnitine [compartment p] -> (R)-carnitine [compartment p] + O-acetylcarnitine [cytosol]

171. O-acetylcarnintine transport into mitochondria (r_1976)
   O-acetylcarnitine [cytosol] -> O-acetylcarnitine [mitochondrion]

172. carnitine O-acetyltransferase (No1) (r_0254No1)
   coenzyme A [mitochondrion] + O-acetylcarnitine [mitochondrion] + 1.08085e-06 prot_P32796 [cytosol] -> (R)-carnitine [mitochondrion] + acetyl-CoA [mitochondrion]
   Genes: CAT2

173. L-carnitine transport (r_1882)
   (R)-carnitine [mitochondrion] -> (R)-carnitine [cytosol]

174. L-carnitine transport (reversible) (r_1191_REV)
   (R)-carnitine [cytosol] -> (R)-carnitine [extracellular space]
   Genes: AGP2

175. L-carnitine transport (r_1191)
   (R)-carnitine [extracellular space] -> (R)-carnitine [cytosol]
   Genes: AGP2

176. 2-isopropylmalate synthase (No1) (r_0025No1)
   3-methyl-2-oxobutanoate [mitochondrion] + acetyl-CoA [mitochondrion] + H2O [mitochondrion] + 2.01434e-05 prot_P06208 [cytosol] -> 2-isopropylmalate [mitochondrion] + coenzyme A [mitochondrion] + H+ [mitochondrion]
   Genes: LEU4

177. 2-isopropylmalate transport (reversible) (r_1574_REV)
   2-isopropylmalate [mitochondrion] -> 2-isopropylmalate [cytosol]

178. 2-isopropylmalate transport (r_1573)
   2-isopropylmalate [cytosol] -> 2-isopropylmalate [extracellular space]

179. 2-isopropylmalate transport (reversible) (r_1573_REV)
   2-isopropylmalate [extracellular space] -> 2-isopropylmalate [cytosol]

180. 2-isopropylmalate transport (r_1574)
   2-isopropylmalate [cytosol] -> 2-isopropylmalate [mitochondrion]

181. acetyl-CoA C-acetyltransferase (No1) (r_0104No1)
   2 acetyl-CoA [mitochondrion] + 3.08642e-07 prot_P41338 [cytosol] -> acetoacetyl-CoA [mitochondrion] + coenzyme A [mitochondrion]
   Genes: ERG10

182. hydroxymethylglutaryl CoA synthase (No1) (r_0560No1)
   acetoacetyl-CoA [mitochondrion] + acetyl-CoA [mitochondrion] + H2O [mitochondrion] + 0.000669344 prot_P54839 [cytosol] -> 3-hydroxy-3-methylglutaryl-CoA [mitochondrion] + coenzyme A [mitochondrion] + H+ [mitochondrion]
   Genes: ERG13

183. hydroxymethylglutaryl-CoA transport (reversible) (r_1840_REV)
   3-hydroxy-3-methylglutaryl-CoA [mitochondrion] -> 3-hydroxy-3-methylglutaryl-CoA [cytosol]

184. hydroxymethylglutaryl-CoA transport (r_1840)
   3-hydroxy-3-methylglutaryl-CoA [cytosol] -> 3-hydroxy-3-methylglutaryl-CoA [mitochondrion]

185. acetyl-CoA C-acetyltransferase (reversible) (No1) (r_0104_REVNo1)
   acetoacetyl-CoA [mitochondrion] + coenzyme A [mitochondrion] + 5.55556e-11 prot_P41338 [cytosol] -> 2 acetyl-CoA [mitochondrion]
   Genes: ERG10